Cardiolipin Biosynthesis CL(i-14:0/19:0/a-21:0/24:0) (PW247459)

Organism: Homo sapiens
Category: Metabolic

Description
Cardiolipin (CL) is an important component of the inner mitochondrial membrane where it constitutes about 20% of the total lipid composition. It is essential for the optimal function of numerous enzymes that are involved in mitochondrial energy metabolism (Wikipedia). Cardiolipin biosynthesis occurs mainly in the mitochondria, but there also exists an alternative synthesis route for CDP-diacylglycerol that takes place in the endoplasmic reticulum. This second route may supplement this pathway. All membrane-localized enzymes are coloured dark green in the image. First, dihydroxyacetone phosphate (or glycerone phosphate) from glycolysis is used by the cytosolic enzyme glycerol-3-phosphate dehydrogenase [NAD(+)] to synthesize sn-glycerol 3-phosphate. Second, the mitochondrial outer membrane enzyme glycerol-3-phosphate acyltransferase esterifies an acyl-group to the sn-1 position of sn-glycerol 3-phosphate to form 1-acyl-sn-glycerol 3-phosphate (lysophosphatidic acid or LPA). Third, the enzyme 1-acyl-sn-glycerol-3-phosphate acyltransferase converts LPA into phosphatidic acid (PA or 1,2-diacyl-sn-glycerol 3-phosphate) by esterifying an acyl-group to the sn-2 position of the glycerol backbone. PA is then transferred to the inner mitochondrial membrane to continue cardiolipin synthesis. Fourth, magnesium-dependent phosphatidate cytidylyltransferase catalyzes the conversion of PA into CDP-diacylglycerol. Fifth, CDP-diacylglycerol--glycerol-3-phosphate 3-phosphatidyltransferase synthesizes phosphatidylglycerophosphate (PGP). Sixth, phosphatidylglycerophosphatase and protein-tyrosine phosphatase dephosphorylates PGP to form phosphatidylglycerol (PG). Last, cardiolipin synthase catalyzes the synthesis of cardiolipin by transferring a phosphatidyl group from a second CDP-diacylglycerol to PG. It requires a divalent metal cation cofactor.

Proteins
Glycerol-3-phosphate dehydrogenase [NAD(+)], cytoplasmic (GPD1, P21695); 1-Acyl-sn-glycerol-3-phosphate acyltransferase epsilon (AGPAT5, Q9NUQ2); Phosphatidate cytidylyltransferase 2 (CDS2, O95674); CDP-diacylglycerol--glycerol-3-phosphate 3-phosphatidyltransferase, mitochondrial (PGS1, Q32NB8); Phosphatidylglycerophosphatase and protein-tyrosine phosphatase 1 (PTPMT1, Q8WUK0); Cardiolipin synthase (CRLS1, Q9UJA2); Glycerol-3-phosphate acyltransferase

Genes in the diagram
GPAM

Metabolites
Coenzyme A; Cytidine monophosphate; Cytidine triphosphate; Dihydroxyacetone phosphate; Glycerol 3-phosphate; Hydrogen Ion; Isotetradecanoyl-CoA; LysoPA(i-14:0/0:0); NAD; NADH; Nonadecanoyl-CoA; PG(16:0/16:0); Phosphate; Pyrophosphate; Water

Reactions among these elements
1. Dihydroxyacetone phosphate + NADH => Glycerol 3-phosphate + NAD; enzyme: Glycerol-3-phosphate dehydrogenase [NAD(+)], cytoplasmic (GPD1)
2. Isotetradecanoyl-CoA + Glycerol 3-phosphate => Coenzyme A + LysoPA(i-14:0/0:0); enzyme: Glycerol-3-phosphate acyltransferase (GPAM)

References
PMID 16678169, PMID 21173190, PMID 22409430, PMID 18238778